Tryptophan metabolism in an organism or community that the file does not name
Subsystem of P3_A12 (Mvgnu/glyclact), a genome-scale metabolic model of an organism or community that the file does not name. It holds 3 reactions and 1 gene.
The model file names no subsystems; reactions are grouped by the subsystem or pathway that their identifiers have in BiGG, VMH, KEGG or MetaCyc, so a group may be only a fragment of its pathway.

1. L-Tryptophan decarboxy-lyase, EC 4.1.1.28
   H+ + L-Tryptophan -> CO2 + Tryptamine cytosol  (cytosol)

2. Tryptamine:oxygen oxidoreductase(deaminating)(flavin-containing), EC 1.4.3.21, 1.4.3.22, 1.4.3.4, 1.4.3.5, 1.4.3.6, 1.5.3.17
   H2O + O2 + Tryptamine cytosol -> Hydrogen peroxide + Indole 3 acetaldehyde + Ammonium  (cytosol)

3. Tryptophan transaminase, EC 2.6.1.27
   2-Oxoglutarate + L-Tryptophan <-> L-Glutamate + Indolepyruvate  (cytosol)
   Genes: GMKJHAEL_00514